1114_or_mb1_mdr_rdr_dp_mb2_lib_bz_fix (JorgeAEP/JorgeEspejel_MasterThesis): Inorganic Ion Transport and Metabolism
Organism: an organism or community that the file does not name
45 reactions and 38 genes.
The model file names no subsystems; reactions are grouped by the subsystem or pathway that their identifiers have in BiGG, VMH, KEGG or MetaCyc, so a group may be only a fragment of its pathway.

reaction | equation | compartment | EC | gene rule | PMID
Cuprous Oxidase (Cu+1) | 4 Cu+ + 4 H+ + O2 => 4 Copper + 2 H2O | periplasm | 1.16.3 | OCMEHE_02189 | -
Copper (Cu+2) ABC transporter (periplasm) | ATP [cytosol] + Copper [cytosol] + H2O [cytosol] => ADP [cytosol] + Copper [periplasm] + H+ [cytosol] + Phosphate [cytosol] | several | 3.6.3.4 | OCMEHE_02412 | -
FMNH2-dependent monooxygenase | Reduced FMN + Isethionic acid + O2 => FMN + Glycolaldehyde + H+ + H2O + Sulfite | cytosol | 1.14.14.5 | OCMEHE_00366 or OCMEHE_02066 or OCMEHE_02697 | -
FMNH2-dependent monooxygenase (methanesulfonate) | Reduced FMN + Methanesulfonate + O2 => Formaldehyde + FMN + H+ + H2O + Sulfite | cytosol | 1.14.14.34, 1.14.14.5 | OCMEHE_02697 | -
FMNH2-dependent monooxygenase (ethanesulfonate) | Ethanesulfonate + Reduced FMN + O2 => Acetaldehyde + FMN + H+ + H2O + Sulfite | cytosol | - | OCMEHE_02697 | -
FMNH2-dependent monooxygenase (butanesulfonate) | Butanesulfonate + Reduced FMN + O2 => Butanal + FMN + H+ + H2O + Sulfite | cytosol | 1.14.14.5 | OCMEHE_02697 | -
FMNH2-dependent monooxygenase (sulfoacetate) | Reduced FMN + O2 + Sulfoacetate => FMN + Glyoxylate + H+ + H2O + Sulfite | cytosol | - | OCMEHE_02697 | -
Iron transport from ferric-dicitrate via ABC system (periplasm) | ATP [cytosol] + Fe(III)dicitrate [periplasm] + H2O [cytosol] => ADP [cytosol] + 2 Citrate [cytosol] + Iron (Fe3+) [cytosol] + H+ [cytosol] + Phosphate [cytosol] | several | - | OCMEHE_01967 or (OCMEHE_01968 and OCMEHE_01969 and OCMEHE_02733) | -
Enterochelin transport (secretion periplasm) | Enterochelin [periplasm] + H+ [periplasm] => Enterochelin [extracellular space] + H+ [cytosol] | several | - | - | -
Hydrogen sulfide oxidation | Hydrogen sulfide + 2 O2 => 2 H+ + Sulfate | cytosol | - | none (spontaneous) | -
Mercury (Hg+2) ABC transporter (periplasm) | ATP [cytosol] + H2O [cytosol] + Mercury charged 2 [cytosol] => ADP [cytosol] + H+ [cytosol] + Mercury charged 2 [periplasm] + Phosphate [cytosol] | several | - | OCMEHE_02412 | -
Mercury (Hg+2) transport out via proton antiport (periplasm) | H+ [periplasm] + Mercury charged 2 [cytosol] => H+ [cytosol] + Mercury charged 2 [periplasm] | several | - | OCMEHE_00144 | -
Magnesium (Mg+2) ABC transporter (ubtake, periplasm) | ATP [cytosol] + H2O [cytosol] + Magnesium [periplasm] => ADP [cytosol] + H+ [cytosol] + Magnesium [cytosol] + Phosphate [cytosol] | several | 3.6.3.2 | OCMEHE_00184 | -
Sodium proton antiporter (H:NA is 2) (periplasm) | 2 H+ [periplasm] + Sodium [cytosol] => 2 H+ [cytosol] + Sodium [periplasm] | several | - | OCMEHE_02293 or OCMEHE_02866 | -
Ammonia reversible transport (periplasm) | Ammonium [periplasm] <=> Ammonium [cytosol] | several | - | none (spontaneous) | -
Nitrate transport in via nitrite antiport (periplasm) | Nitrite [cytosol] + Nitrate [periplasm] => Nitrite [periplasm] + Nitrate [cytosol] | several | - | OCMEHE_02001 | -
O2 transport via diffusion (periplasm) | O2 [periplasm] <=> O2 [cytosol] | several | - | none (spontaneous) | -
Phosphate transport via ABC system (uptake, periplasm) | ATP [cytosol] + H2O [cytosol] + Phosphate [periplasm] => ADP [cytosol] + H+ [cytosol] + 2 Phosphate [cytosol] | several | 3.6.3.27 | OCMEHE_01541 | -
Salmochelin S4 Fe III transport via ABC system periplasm | ATP [cytosol] + H2O [cytosol] + Salmochelin-S4-Fe-III [periplasm] => ADP [cytosol] + H+ [cytosol] + Phosphate [cytosol] + Salmochelin-S4-Fe-III [cytosol] | several | - | OCMEHE_00146 and OCMEHE_00147 and OCMEHE_00148 | -
Salmochelin S4 Fe III reduction Fe III unloading | Reduced FMN + 2 Salmochelin-S4-Fe-III => 2 Fe2+ + FMN + 2 H+ + 2 Salmochelin-S4 | cytosol | - | - | -
Iron (Fe+2) transport out via proton antiport (periplasm) | Fe2+ [cytosol] + H+ [periplasm] => Fe2+ [periplasm] + H+ [cytosol] | several | - | OCMEHE_00144 | -
Ferroxidase | 4 Fe2+ + 4 H+ + O2 => 4 Iron (Fe3+) + 2 H2O | periplasm | 1.16.3.1 | OCMEHE_02189 | -
Iron (III) transport via ABC system (periplasm to cytoplasm) | ATP [cytosol] + Iron (Fe3+) [periplasm] + H2O [cytosol] => ADP [cytosol] + Iron (Fe3+) [cytosol] + H+ [cytosol] + Phosphate [cytosol] | several | 3.6.3.30 | OCMEHE_02742 | -
Salmochelin S4 transport secretion periplasm | H+ [periplasm] + Salmochelin-S4 [periplasm] => H+ [cytosol] + Salmochelin-S4 [extracellular space] | several | - | - | -
Selenite transport via diffusion, cytosol | Selenite [extracellular space] <=> Selenite [cytosol] | several | - | - | -
Selenatenate transport via ABC system (periplasm) | ATP [cytosol] + H2O [cytosol] + Selenate [periplasm] => ADP [cytosol] + H+ [cytosol] + Phosphate [cytosol] + Selenate [cytosol] | several | - | OCMEHE_00260 or (OCMEHE_02816 and OCMEHE_02817 and OCMEHE_02818) | -
Selenate reductase | Menaquinol 8 + Selenate => H2O + Menaquinone 8 + Selenite | cytosol | - | OCMEHE_01875 | -
Thiosulfate transport via ABC system (periplasm) | ATP [cytosol] + H2O [cytosol] + Thiosulfate [periplasm] => ADP [cytosol] + H+ [cytosol] + Phosphate [cytosol] + Thiosulfate [cytosol] | several | 3.6.3.25 | OCMEHE_00260 or OCMEHE_03004 | -
Cadmium (Cd+2) ABC transporter (periplasm) | ATP [cytosol] + Cadmium [cytosol] + H2O [cytosol] => ADP [cytosol] + Cadmium [periplasm] + H+ [cytosol] + Phosphate [cytosol] | several | 3.6.3.3, 3.6.3.46 | OCMEHE_02412 | -
Cadmium (+2) transport in via permease (no H+) | Cadmium [periplasm] => Cadmium [cytosol] | several | - | - | -
Cadmium (Cd+2) transport out via proton antiport (periplasm) | Cadmium [cytosol] + H+ [periplasm] => Cadmium [periplasm] + H+ [cytosol] | several | - | OCMEHE_00144 | -
Cobalt (Co+2) ABC transporter (periplasm) | ATP [cytosol] + Co2+ [cytosol] + H2O [cytosol] => ADP [cytosol] + Co2+ [periplasm] + H+ [cytosol] + Phosphate [cytosol] | several | - | OCMEHE_02412 | -
Cobalt II transport via ABC system periplasm I | ATP [cytosol] + Co2+ [periplasm] + H2O [cytosol] => ADP [cytosol] + Co2+ [cytosol] + H+ [cytosol] + Phosphate [cytosol] | several | - | OCMEHE_02733 | -
Cobalt (Co+2) transport out via proton antiport (periplasm) | Co2+ [cytosol] + H+ [periplasm] => Co2+ [periplasm] + H+ [cytosol] | several | - | OCMEHE_00144 | -
Potassium ABC transporter (periplasm) | ATP [cytosol] + H2O [cytosol] + Potassium [periplasm] => ADP [cytosol] + H+ [cytosol] + Potassium [cytosol] + Phosphate [cytosol] | several | 3.6.3.10, 3.6.3.12 | OCMEHE_02553 or OCMEHE_02556 or (OCMEHE_02555 and OCMEHE_02556) | -
Potassium transport out via proton antiport (periplasm) | H+ [periplasm] + Potassium [cytosol] => H+ [cytosol] + Potassium [periplasm] | several | - | OCMEHE_01807 | -
Potassium transport in via proton symport (periplasm) | H+ [periplasm] + Potassium [periplasm] => H+ [cytosol] + Potassium [cytosol] | several | - | OCMEHE_00713 | -
Manganese (Mn+2) transport out via proton antiport (periplasm) | H+ [periplasm] + Manganese [cytosol] => H+ [cytosol] + Manganese [periplasm] | several | - | OCMEHE_00144 | -
Manganese Mn2 transport via ABC system periplasm | ATP [cytosol] + H2O [cytosol] + Manganese [periplasm] => ADP [cytosol] + H+ [cytosol] + Manganese [cytosol] + Phosphate [cytosol] | several | 3.6.3.35 | OCMEHE_02742 | -
Nickle (Ni+2) ABC transporter (periplasm) | ATP [cytosol] + H2O [cytosol] + Nickel [cytosol] => ADP [cytosol] + H+ [cytosol] + Nickel [periplasm] + Phosphate [cytosol] | several | 3.6.3.24 | OCMEHE_02412 | -
Nickel transport via ABC system (uptake, periplasm) | ATP [cytosol] + H2O [cytosol] + Nickel [periplasm] => ADP [cytosol] + H+ [cytosol] + Nickel [cytosol] + Phosphate [cytosol] | several | 3.6.3.24 | OCMEHE_01149 or OCMEHE_02733 or (OCMEHE_00175 and OCMEHE_01149) or (OCMEHE_00175 and OCMEHE_00477 and OCMEHE_01149) or (OCMEHE_00231 and OCMEHE_00362 and OCMEHE_00363) | -
Nickle (Ni+2) transport out via proton antiport (periplasm) | H+ [periplasm] + Nickel [cytosol] => H+ [cytosol] + Nickel [periplasm] | several | - | OCMEHE_00144 | -
Zinc (Zn+2) ABC transporter, efflux (periplasm) | ATP [cytosol] + H2O [cytosol] + Zinc [cytosol] => ADP [cytosol] + H+ [cytosol] + Phosphate [cytosol] + Zinc [periplasm] | several | 3.6.3.5 | OCMEHE_02412 | -
Zinc (Zn+2) transport via ABC system (periplasm) | ATP [cytosol] + H2O [cytosol] + Zinc [periplasm] => ADP [cytosol] + H+ [cytosol] + Phosphate [cytosol] + Zinc [cytosol] | several | 3.6.3.5 | OCMEHE_00329 or OCMEHE_00988 or OCMEHE_02742 | -
Zinc (Zn+2) transport out via proton antiport (periplasm) | H+ [periplasm] + Zinc [cytosol] => H+ [cytosol] + Zinc [periplasm] | several | - | OCMEHE_00144 | -